Gut microbiome atlas model msp_1193: Biotin metabolism
Organism: Dialister pneumosintes (metagenomic species pangenome msp_1193)
3 reactions.
The model file names no subsystems; reactions are grouped by the subsystem or pathway that their identifiers have in BiGG, VMH, KEGG or MetaCyc, so a group may be only a fragment of its pathway.

reaction | equation | compartment | EC | gene rule | PMID
rxn00792: Biotin:CoA ligase (AMP-forming) | PPi + Biotinyl-5-AMP => ATP + H+ + BIOT | cytosol | 6.2.1.11, 6.3.4.9, 6.3.4.10, 6.3.4.11, 6.3.4.15 | - | -
rxn02277: 7,8-Diaminononanoate:carbon-dioxide cyclo-ligase | ATP + CO2 + 7-8-Diaminononanoate => ADP + Phosphate + 3 H+ + Dethiobiotin | cytosol | 6.3.3.3 | - | -
rxn06864: Biotinyl-5'-AMP:apo-[carboxylase] ligase (AMP-forming) | Biotinyl-5-AMP + Apo-[carboxylase] => AMP + Holo-[carboxylase] | cytosol | 6.3.4.9, 6.3.4.10, 6.3.4.11, 6.3.4.15 | - | -